One subsystem of AGORA2 Staphylococcus aureus subsp aureus USA300 FPR3757, a genome-scale metabolic model of Staphylococcus aureus subsp aureus USA300 FPR3757, version 2.01: 135 reactions and 14 genes.

reaction | equation | compartment | EC | gene rule | PMID
3-oxoacyl-[acyl-carrier-protein] synthase (n-C12:1) | cis-dec-3-enoyl-[acyl-carrier protein] (n-C10:1) + proton + Malonyl-[acyl-carrier protein] => 3-oxo-cis-dodec-5-enoyl-[acyl-carrier protein] + acyl carrier protein + Carbon dioxide | cytosol | 2.3.1.41 | - | -
3-oxoacyl-[acyl-carrier-protein] synthase (n-C16:1) | proton + Malonyl-[acyl-carrier protein] + cis-tetradec-7-enoyl-[acyl-carrier protein] (n-C14:1) => 3-oxo-cis-palm-9-eoyl-[acyl-carrier protein] + acyl carrier protein + Carbon dioxide | cytosol | 2.3.1.41 | - | -
3-oxoacyl-[acyl-carrier-protein] synthase (n-C18:1) | proton + cis-hexadec-9-enoyl-[acyl-carrier protein] (n-C16:1) + Malonyl-[acyl-carrier protein] => 3-oxo-cis-vacc-11-enoyl-[acyl-carrier protein] + acyl carrier protein + Carbon dioxide | cytosol | 2.3.1.41 | - | -
2-methylpropionyl-ACPmalonyl-[acyl-carrier-protein] C-acyltransferase (decarboxylating) | 2-methylpropionyl-ACP,isobutyryl-ACP + proton + Malonyl-[acyl-carrier protein] => 4-methyl-3-oxo-pentanoyl-ACP + acyl carrier protein + Carbon dioxide | cytosol | 2.3.1.41 | g.1556.peg.2172 and g.1556.peg.2242 | -
4-methyl-3-oxo-pentanoyl-ACPNADP+ oxidoreductase | 4-methyl-3-oxo-pentanoyl-ACP + proton + Nicotinamide adenine dinucleotide phosphate - reduced <=> 4-methyl-3-hydroxy-pentanoyl-ACP + Nicotinamide adenine dinucleotide phosphate | cytosol | 1.1.1.100 | g.1556.peg.1793 or g.1556.peg.573 or g.1556.peg.999 or g.1556.peg.1768 | -
3-methylbutanoyl-ACPmalonyl-[acyl-carrier-protein] C-acyltransferase (decarboxylating) | 3-methylbutanoyl-ACP,isovaleryl-ACP + proton + Malonyl-[acyl-carrier protein] => 5-methyl-3-oxo-hexanoyl-ACP + acyl carrier protein + Carbon dioxide | cytosol | 2.3.1.41 | g.1556.peg.2242 and g.1556.peg.2172 | -
5-methyl-3-oxo-hexanoyl-ACPNADP+ oxidoreductase | 5-methyl-3-oxo-hexanoyl-ACP + proton + Nicotinamide adenine dinucleotide phosphate - reduced <=> 5-methyl-3-hydroxy-hexanoyl-ACP + Nicotinamide adenine dinucleotide phosphate | cytosol | 1.1.1.100 | g.1556.peg.1793 or g.1556.peg.1768 or g.1556.peg.573 or g.1556.peg.999 | -
5-methyl-3-hydroxy-hexanoyl-ACP hydro-lyase | 5-methyl-3-hydroxy-hexanoyl-ACP => 5-methyl-trans-hex-2-enoyl-ACP + Water | cytosol | 4.2.1.59 | - | -
5-methyl-trans-hex-2-enoyl-ACPNAD+ oxidoreductase (A-specific) | 5-methyl-trans-hex-2-enoyl-ACP + proton + Nicotinamide adenine dinucleotide - reduced => 5-methyl-hexanoyl-ACP + Nicotinamide adenine dinucleotide | cytosol | 1.3.1.9 | g.1556.peg.672 | -
5-methyl-hexanoyl-ACPmalonyl-[acyl-carrier-protein] C-acyltransferase (decarboxylating) | 5-methyl-hexanoyl-ACP + proton + Malonyl-[acyl-carrier protein] => 7-methyl-3-oxo-octanoyl-ACP + acyl carrier protein + Carbon dioxide | cytosol | 2.3.1.41 | g.1556.peg.2172 and g.1556.peg.2242 | -
7-methyl-3-oxo-octanoyl-ACPNADP+ oxidoreductase | 7-methyl-3-oxo-octanoyl-ACP + proton + Nicotinamide adenine dinucleotide phosphate - reduced <=> 7-methyl-3-hydroxy-octanoyl-ACP + Nicotinamide adenine dinucleotide phosphate | cytosol | 1.1.1.100 | g.1556.peg.1793 or g.1556.peg.573 or g.1556.peg.999 or g.1556.peg.1768 | -
7-methyl-3-hydroxy-octanoyl-ACP hydro-lyase | 7-methyl-3-hydroxy-octanoyl-ACP => 7-methyl-trans-oct-2-enoyl-ACP + Water | cytosol | 4.2.1.59 | - | -
7-methyl-trans-oct-2-enoyl-ACPNAD+ oxidoreductase (A-specific) | 7-methyl-trans-oct-2-enoyl-ACP + proton + Nicotinamide adenine dinucleotide - reduced => 7-methyl-octanoyl-ACP + Nicotinamide adenine dinucleotide | cytosol | 1.3.1.9 | g.1556.peg.672 | -
7-methyl-octanoyl-ACPmalonyl-[acyl-carrier-protein] C-acyltransferase (decarboxylating) | 7-methyl-octanoyl-ACP + proton + Malonyl-[acyl-carrier protein] => 9-methyl-3-oxo-decanoyl-ACP + acyl carrier protein + Carbon dioxide | cytosol | 2.3.1.41 | g.1556.peg.2172 and g.1556.peg.2242 | -
9-methyl-3-oxo-decanoyl-ACPNADP+ oxidoreductase | 9-methyl-3-oxo-decanoyl-ACP + proton + Nicotinamide adenine dinucleotide phosphate - reduced <=> 9-methyl-3-hydroxy-decanoyl-ACP + Nicotinamide adenine dinucleotide phosphate | cytosol | 1.1.1.100 | g.1556.peg.1768 or g.1556.peg.999 or g.1556.peg.573 or g.1556.peg.1793 | -
9-methyl-3-hydroxy-decanoyl-ACP hydro-lyase | 9-methyl-3-hydroxy-decanoyl-ACP => 9-methyl-trans-dec-2-enoyl-ACP + Water | cytosol | 4.2.1.59 | - | -
9-methyl-trans-dec-2-enoyl-ACPNAD+ oxidoreductase (A-specific) | 9-methyl-trans-dec-2-enoyl-ACP + proton + Nicotinamide adenine dinucleotide - reduced => 9-methyl-decanoyl-ACP + Nicotinamide adenine dinucleotide | cytosol | 1.3.1.9 | g.1556.peg.672 | -
9-methyl-decanoyl-ACPmalonyl-[acyl-carrier-protein] C-acyltransferase (decarboxylating) | 9-methyl-decanoyl-ACP + proton + Malonyl-[acyl-carrier protein] => 11-methyl-3-oxo-dodecanoyl-ACP + acyl carrier protein + Carbon dioxide | cytosol | 2.3.1.41 | g.1556.peg.2172 and g.1556.peg.2242 | -
11-methyl-3-oxo-dodecanoyl-ACPNADP+ oxidoreductase | 11-methyl-3-oxo-dodecanoyl-ACP + proton + Nicotinamide adenine dinucleotide phosphate - reduced <=> 11-methyl-3-hydroxy-dodecanoyl-ACP + Nicotinamide adenine dinucleotide phosphate | cytosol | 1.1.1.100 | g.1556.peg.1768 or g.1556.peg.573 or g.1556.peg.999 or g.1556.peg.1793 | -
11-methyl-3-hydroxy-dodecanoyl-ACP hydro-lyase | 11-methyl-3-hydroxy-dodecanoyl-ACP => 11-methyl-trans-dodec-2-enoyl-ACP + Water | cytosol | 4.2.1.59 | - | -
11-methyl-trans-dodec-2-enoyl-ACPNAD+ oxidoreductase (A-specific) | 11-methyl-trans-dodec-2-enoyl-ACP + proton + Nicotinamide adenine dinucleotide - reduced => 11-methyl-dodecanoyl-ACP + Nicotinamide adenine dinucleotide | cytosol | 1.3.1.9 | g.1556.peg.672 | -
11-methyl-dodecanoyl-ACPmalonyl-[acyl-carrier-protein] C-acyltransferase (decarboxylating) | 11-methyl-dodecanoyl-ACP + proton + Malonyl-[acyl-carrier protein] => 13-methyl-3-oxo-tetra-decanoyl-ACP + acyl carrier protein + Carbon dioxide | cytosol | 2.3.1.41 | g.1556.peg.2242 and g.1556.peg.2172 | -
13-methyl-3-oxo-tetra-decanoyl-ACPNADP+ oxidoreductase | 13-methyl-3-oxo-tetra-decanoyl-ACP + proton + Nicotinamide adenine dinucleotide phosphate - reduced <=> 13-methyl-3-hydroxy-tetra-decanoyl-ACP + Nicotinamide adenine dinucleotide phosphate | cytosol | 1.1.1.100 | g.1556.peg.1793 or g.1556.peg.1768 or g.1556.peg.999 or g.1556.peg.573 | -
13-methyl-3-hydroxy-tetra-decanoyl-ACP hydro-lyase | 13-methyl-3-hydroxy-tetra-decanoyl-ACP => 13-methyl-trans-tetra-dec-2-enoyl-ACP + Water | cytosol | 4.2.1.59 | - | -
13-methyl-trans-tetra-dec-2-enoyl-ACPNAD+ oxidoreductase (A-specific) | 13-methyl-trans-tetra-dec-2-enoyl-ACP + proton + Nicotinamide adenine dinucleotide - reduced => 13-methyl-tetra-decanoyl-ACP + Nicotinamide adenine dinucleotide | cytosol | 1.3.1.9 | g.1556.peg.672 | -
13-methyl-tetra-decanoyl-ACPmalonyl-[acyl-carrier-protein] C-acyltransferase (decarboxylating) | 13-methyl-tetra-decanoyl-ACP + proton + Malonyl-[acyl-carrier protein] => 15-methyl-3-oxo-hexa-decanoyl-ACP + acyl carrier protein + Carbon dioxide | cytosol | 2.3.1.41 | g.1556.peg.2242 and g.1556.peg.2172 | -
15-methyl-3-oxo-hexa-decanoyl-ACPNADP+ oxidoreductase | 15-methyl-3-oxo-hexa-decanoyl-ACP + proton + Nicotinamide adenine dinucleotide phosphate - reduced <=> 15-methyl-3-hydroxy-hexa-decanoyl-ACP + Nicotinamide adenine dinucleotide phosphate | cytosol | 1.1.1.100 | g.1556.peg.1768 or g.1556.peg.999 or g.1556.peg.573 or g.1556.peg.1793 | -
15-methyl-3-hydroxy-hexa-decanoyl-ACP hydro-lyase | 15-methyl-3-hydroxy-hexa-decanoyl-ACP => 15-methyl-trans-hexa-dec-2-enoyl-ACP + Water | cytosol | 4.2.1.59 | - | -
15-methyl-trans-hexa-dec-2-enoyl-ACPNAD+ oxidoreductase (A-specific) | 15-methyl-trans-hexa-dec-2-enoyl-ACP + proton + Nicotinamide adenine dinucleotide - reduced => 15-methyl-hexa-decanoyl-ACP + Nicotinamide adenine dinucleotide | cytosol | 1.3.1.9 | g.1556.peg.672 | -
4-methyl-3-oxo-hexanoyl-ACPmalonyl-[acyl-carrier-protein] C-acyltransferase (decarboxylating) | 2-methylbutanoyl-ACP,2-methylbutyryl-ACP + proton + Malonyl-[acyl-carrier protein] => 4-methyl-3-oxo-hexanoyl-ACP + acyl carrier protein + Carbon dioxide | cytosol | 2.3.1.41 | g.1556.peg.2172 and g.1556.peg.2242 | -
4-methyl-3-oxo-hexanoyl-ACPNADP+ oxidoreductase | 4-methyl-3-oxo-hexanoyl-ACP + proton + Nicotinamide adenine dinucleotide phosphate - reduced <=> 4-methyl-3-hydroxy-hexanoyl-ACP + Nicotinamide adenine dinucleotide phosphate | cytosol | 1.1.1.100 | g.1556.peg.1768 or g.1556.peg.573 or g.1556.peg.999 or g.1556.peg.1793 | -
4-methyl-3-hydroxy-hexanoyl-ACP hydro-lyase | 4-methyl-3-hydroxy-hexanoyl-ACP => 4-methyl-trans-hex-2-enoyl-ACP + Water | cytosol | 4.2.1.59 | - | -
4-methyl-trans-hex-2-enoyl-ACPNAD+ oxidoreductase (A-specific) | 4-methyl-trans-hex-2-enoyl-ACP + proton + Nicotinamide adenine dinucleotide - reduced => 4-methyl-hexanoyl-ACP + Nicotinamide adenine dinucleotide | cytosol | 1.3.1.9 | g.1556.peg.672 | -
4-methyl-hexanoyl-ACPmalonyl-[acyl-carrier-protein] C-acyltransferase (decarboxylating) | 4-methyl-hexanoyl-ACP + proton + Malonyl-[acyl-carrier protein] => 6-methyl-3-oxo-octanoyl-ACP + acyl carrier protein + Carbon dioxide | cytosol | 2.3.1.41 | g.1556.peg.2242 and g.1556.peg.2172 | -
6-methyl-3-oxo-octanoyl-ACPNADP+ oxidoreductase | 6-methyl-3-oxo-octanoyl-ACP + proton + Nicotinamide adenine dinucleotide phosphate - reduced <=> 6-methyl-3-hydroxy-octanoyl-ACP + Nicotinamide adenine dinucleotide phosphate | cytosol | 1.1.1.100 | g.1556.peg.573 or g.1556.peg.999 or g.1556.peg.1768 or g.1556.peg.1793 | -
6-methyl-3-hydroxy-octanoyl-ACP hydro-lyase | 6-methyl-3-hydroxy-octanoyl-ACP => 6-methyl-trans-oct-2-enoyl-ACP + Water | cytosol | 4.2.1.59 | - | -
6-methyl-trans-oct-2-enoyl-ACPNAD+ oxidoreductase (A-specific) | 6-methyl-trans-oct-2-enoyl-ACP + proton + Nicotinamide adenine dinucleotide - reduced => 6-methyl-octanoyl-ACP + Nicotinamide adenine dinucleotide | cytosol | 1.3.1.9 | g.1556.peg.672 | -
6-methyl-octanoyl-ACPmalonyl-[acyl-carrier-protein] C-acyltransferase (decarboxylating) | 6-methyl-octanoyl-ACP + proton + Malonyl-[acyl-carrier protein] => 8-methyl-3-oxo-decanoyl-ACP + acyl carrier protein + Carbon dioxide | cytosol | 2.3.1.41 | g.1556.peg.2172 and g.1556.peg.2242 | -
8-methyl-3-oxo-decanoyl-ACPNADP+ oxidoreductase | 8-methyl-3-oxo-decanoyl-ACP + proton + Nicotinamide adenine dinucleotide phosphate - reduced <=> 8-methyl-3-hydroxy-decanoyl-ACP + Nicotinamide adenine dinucleotide phosphate | cytosol | 1.1.1.100 | g.1556.peg.1768 or g.1556.peg.999 or g.1556.peg.573 or g.1556.peg.1793 | -
8-methyl-3-hydroxy-decanoyl-ACP hydro-lyase | 8-methyl-3-hydroxy-decanoyl-ACP => 8-methyl-trans-dec-2-enoyl-ACP + Water | cytosol | 4.2.1.59 | - | -
8-methyl-trans-dec-2-enoyl-ACPNAD+ oxidoreductase (A-specific) | 8-methyl-trans-dec-2-enoyl-ACP + proton + Nicotinamide adenine dinucleotide - reduced => 8-methyl-decanoyl-ACP + Nicotinamide adenine dinucleotide | cytosol | 1.3.1.9 | g.1556.peg.672 | -
8-methyl-decanoyl-ACPmalonyl-[acyl-carrier-protein] C-acyltransferase (decarboxylating) | 8-methyl-decanoyl-ACP + proton + Malonyl-[acyl-carrier protein] => 10-methyl-3-oxo-dodecanoyl-ACP + acyl carrier protein + Carbon dioxide | cytosol | 2.3.1.41 | g.1556.peg.2172 and g.1556.peg.2242 | -
10-methyl-3-oxo-dodecanoyl-ACPNADP+ oxidoreductase | 10-methyl-3-oxo-dodecanoyl-ACP + proton + Nicotinamide adenine dinucleotide phosphate - reduced <=> 10-methyl-3-hydroxy-dodecanoyl-ACP + Nicotinamide adenine dinucleotide phosphate | cytosol | 1.1.1.100 | g.1556.peg.1793 or g.1556.peg.573 or g.1556.peg.999 or g.1556.peg.1768 | -
10-methyl-3-hydroxy-dodecanoyl-ACP hydro-lyase | 10-methyl-3-hydroxy-dodecanoyl-ACP => 10-methyl-trans-dodec-2-enoyl-ACP + Water | cytosol | 4.2.1.59 | - | -
10-methyl-trans-dodec-2-enoyl-ACPNAD+ oxidoreductase (A-specific) | 10-methyl-trans-dodec-2-enoyl-ACP + proton + Nicotinamide adenine dinucleotide - reduced => 10-methyl-dodecanoyl-ACP + Nicotinamide adenine dinucleotide | cytosol | 1.3.1.9 | g.1556.peg.672 | -
10-methyl-dodecanoyl-ACPmalonyl-[acyl-carrier-protein] C-acyltransferase (decarboxylating) | 10-methyl-dodecanoyl-ACP + proton + Malonyl-[acyl-carrier protein] => 12-methyl-3-oxo-tetra-decanoyl-ACP + acyl carrier protein + Carbon dioxide | cytosol | 2.3.1.41 | g.1556.peg.2172 and g.1556.peg.2242 | -
12-methyl-3-oxo-tetra-decanoyl-ACPNADP+ oxidoreductase | 12-methyl-3-oxo-tetra-decanoyl-ACP + proton + Nicotinamide adenine dinucleotide phosphate - reduced <=> 12-methyl-3-hydroxy-tetra-decanoyl-ACP + Nicotinamide adenine dinucleotide phosphate | cytosol | 1.1.1.100 | g.1556.peg.1793 or g.1556.peg.999 or g.1556.peg.573 or g.1556.peg.1768 | -
12-methyl-3-hydroxy-tetra-decanoyl-ACP hydro-lyase | 12-methyl-3-hydroxy-tetra-decanoyl-ACP => 12-methyl-trans-tetra-dec-2-enoyl-ACP + Water | cytosol | 4.2.1.59 | - | -
12-methyl-trans-tetra-dec-2-enoyl-ACPNAD+ oxidoreductase (A-specific) | 12-methyl-trans-tetra-dec-2-enoyl-ACP + proton + Nicotinamide adenine dinucleotide - reduced => 12-methyl-tetra-decanoyl-ACP + Nicotinamide adenine dinucleotide | cytosol | 1.3.1.9 | g.1556.peg.672 | -
12-methyl-tetra-decanoyl-ACPmalonyl-[acyl-carrier-protein] C-acyltransferase (decarboxylating) | 12-methyl-tetra-decanoyl-ACP + proton + Malonyl-[acyl-carrier protein] => 14-methyl-3-oxo-hexa-decanoyl-ACP + acyl carrier protein + Carbon dioxide | cytosol | 2.3.1.41 | g.1556.peg.2242 and g.1556.peg.2172 | -
14-methyl-3-oxo-hexa-decanoyl-ACPNADP+ oxidoreductase | 14-methyl-3-oxo-hexa-decanoyl-ACP + proton + Nicotinamide adenine dinucleotide phosphate - reduced <=> 14-methyl-3-hydroxy-hexa-decanoyl-ACP + Nicotinamide adenine dinucleotide phosphate | cytosol | 1.1.1.100 | g.1556.peg.1793 or g.1556.peg.1768 or g.1556.peg.573 or g.1556.peg.999 | -
14-methyl-3-hydroxy-hexa-decanoyl-ACP hydro-lyase | 14-methyl-3-hydroxy-hexa-decanoyl-ACP => 14-methyl-trans-hexa-dec-2-enoyl-ACP + Water | cytosol | 4.2.1.59 | - | -
14-methyl-trans-hexa-dec-2-enoyl-ACPNAD+ oxidoreductase (A-specific) | 14-methyl-trans-hexa-dec-2-enoyl-ACP + proton + Nicotinamide adenine dinucleotide - reduced => 14-methyl-hexa-decanoyl-ACP + Nicotinamide adenine dinucleotide | cytosol | 1.3.1.9 | g.1556.peg.672 | -
10-methyl-trans-undec-2-enoyl-ACPNAD+ oxidoreductase (A-specific) | 10-methyl-trans-undec-2-enoyl-ACP + proton + Nicotinamide adenine dinucleotide - reduced => 10-methyl-undecanoyl-ACP + Nicotinamide adenine dinucleotide | cytosol | 1.3.1.9 | g.1556.peg.672 | -
10-methyl-undecanoyl-ACPmalonyl-[acyl-carrier-protein] C-acyltransferase (decarboxylating) | 10-methyl-undecanoyl-ACP + proton + Malonyl-[acyl-carrier protein] => 12-methyl-3-oxo-tridecanoyl-ACP + acyl carrier protein + Carbon dioxide | cytosol | 2.3.1.41 | g.1556.peg.2242 and g.1556.peg.2172 | -
12-methyl-3-oxo-tridecanoyl-ACPNADP+ oxidoreductase | 12-methyl-3-oxo-tridecanoyl-ACP + proton + Nicotinamide adenine dinucleotide phosphate - reduced <=> 12-methyl-3-hydroxy-tridecanoyl-ACP + Nicotinamide adenine dinucleotide phosphate | cytosol | 1.1.1.100 | g.1556.peg.1793 or g.1556.peg.1768 or g.1556.peg.573 or g.1556.peg.999 | -
enoyl-[acyl-carrier-protein] reductase (NADH) (n-C12:1) | proton + Nicotinamide adenine dinucleotide - reduced + trans-3-cis-5-dodecenoyl-[acyl-carrier protein] => cis-dodec-5-enoyl-[acyl-carrier protein] (n-C12:1) + Nicotinamide adenine dinucleotide | cytosol | 1.3.1.9 | - | -
3-oxoacyl-[acyl-carrier-protein] synthase (n-C14:1) | cis-dodec-5-enoyl-[acyl-carrier protein] (n-C12:1) + proton + Malonyl-[acyl-carrier protein] => 3-oxo-cis-myristol-7-eoyl-[acyl-carrier protein] + acyl carrier protein + Carbon dioxide | cytosol | 2.3.1.41 | - | -
12-methyl-trans-tridec-2-enoyl-ACPNAD+ oxidoreductase (A-specific) | 12-methyl-trans-tridec-2-enoyl-ACP + proton + Nicotinamide adenine dinucleotide - reduced => 12-methyl-tridecanoyl-ACP + Nicotinamide adenine dinucleotide | cytosol | 1.3.1.9 | g.1556.peg.672 | -
12-methyl-tridecanoyl-ACPmalonyl-[acyl-carrier-protein] C-acyltransferase (decarboxylating) | 12-methyl-tridecanoyl-ACP + proton + Malonyl-[acyl-carrier protein] => 14-methyl-3-oxo-pentadecanoyl-ACP + acyl carrier protein + Carbon dioxide | cytosol | 2.3.1.41 | g.1556.peg.2242 and g.1556.peg.2172 | -
14-methyl-3-oxo-pentadecanoyl-ACPNADP+ oxidoreductase | 14-methyl-3-oxo-pentadecanoyl-ACP + proton + Nicotinamide adenine dinucleotide phosphate - reduced <=> 14-methyl-3-hydroxy-pentadecanoyl-ACP + Nicotinamide adenine dinucleotide phosphate | cytosol | 1.1.1.100 | g.1556.peg.1768 or g.1556.peg.999 or g.1556.peg.573 or g.1556.peg.1793 | -
14-methyl-trans-pentadec-2-enoyl-ACPNAD+ oxidoreductase (A-specific) | 14-methyl-trans-pentadec-2-enoyl-ACP + proton + Nicotinamide adenine dinucleotide - reduced => 14-methyl-pentadecanoyl-ACP + Nicotinamide adenine dinucleotide | cytosol | 1.3.1.9 | g.1556.peg.672 | -
enoyl-[acyl-carrier-protein] reductase (NADH) (n-C16:0) | proton + Nicotinamide adenine dinucleotide - reduced + trans-Hexadec-2-enoyl-[acyl-carrier protein] => Nicotinamide adenine dinucleotide + Palmitoyl-ACP (n-C16:0ACP) | cytosol | 1.3.1.9 | g.1556.peg.672 | -
3-oxoacyl-[acyl-carrier-protein] synthase (n-C18:0) | proton + Malonyl-[acyl-carrier protein] + Palmitoyl-ACP (n-C16:0ACP) => 3-Oxooctadecanoyl-[acyl-carrier protein] + acyl carrier protein + Carbon dioxide | cytosol | 2.3.1.41 | g.1556.peg.2172 and g.1556.peg.2242 | -
3-oxoacyl-[acyl-carrier-protein] reductase (n-C18:0) | 3-Oxooctadecanoyl-[acyl-carrier protein] + proton + Nicotinamide adenine dinucleotide phosphate - reduced <=> (R)-3-Hydroxyoctadecanoyl-[acyl-carrier protein] + Nicotinamide adenine dinucleotide phosphate | cytosol | 1.1.1.100 | g.1556.peg.573 or g.1556.peg.999 or g.1556.peg.1768 or g.1556.peg.1793 | -
3-hydroxyacyl-[acyl-carrier-protein] dehydratase (n-C18:0) | (R)-3-Hydroxyoctadecanoyl-[acyl-carrier protein] => Water + trans-octadec-2-enoyl-[acyl-carrier protein] | cytosol | 4.2.1.59 | - | -
enoyl-[acyl-carrier-protein] reductase (NADH) (n-C18:0) | proton + Nicotinamide adenine dinucleotide - reduced + trans-octadec-2-enoyl-[acyl-carrier protein] => Nicotinamide adenine dinucleotide + Octadecanoyl-ACP (n-C18:0ACP) | cytosol | 1.3.1.9 | g.1556.peg.672 | -
4-methyl-trans-pent-2-enoyl-ACPNAD+ oxidoreductase (A-specific) | 4-methyl-trans-pent-2-enoyl-ACP + proton + Nicotinamide adenine dinucleotide - reduced => 4-methyl-pentanoyl-ACP + Nicotinamide adenine dinucleotide | cytosol | 1.3.1.9 | g.1556.peg.672 | -
4-methyl-pentanoyl-ACPmalonyl-[acyl-carrier-protein] C-acyltransferase (decarboxylating) | 4-methyl-pentanoyl-ACP + proton + Malonyl-[acyl-carrier protein] => 6-methyl-3-oxo-heptanoyl-ACP + acyl carrier protein + Carbon dioxide | cytosol | 2.3.1.41 | g.1556.peg.2172 and g.1556.peg.2242 | -
6-methyl-3-oxo-heptanoyl-ACPNADP+ oxidoreductase | 6-methyl-3-oxo-heptanoyl-ACP + proton + Nicotinamide adenine dinucleotide phosphate - reduced <=> 6-methyl-3-hydroxy-heptanoyl-ACP + Nicotinamide adenine dinucleotide phosphate | cytosol | 1.1.1.100 | g.1556.peg.1793 or g.1556.peg.573 or g.1556.peg.999 or g.1556.peg.1768 | -
6-methyl-trans-hept-2-enoyl-ACPNAD+ oxidoreductase (A-specific) | 6-methyl-trans-hept-2-enoyl-ACP + proton + Nicotinamide adenine dinucleotide - reduced => 6-methyl-heptanoyl-ACP + Nicotinamide adenine dinucleotide | cytosol | 1.3.1.9 | g.1556.peg.672 | -
6-methyl-heptanoyl-ACPmalonyl-[acyl-carrier-protein] C-acyltransferase (decarboxylating) | 6-methyl-heptanoyl-ACP + proton + Malonyl-[acyl-carrier protein] => 8-methyl-3-oxo-nonanoyl-ACP + acyl carrier protein + Carbon dioxide | cytosol | 2.3.1.41 | g.1556.peg.2172 and g.1556.peg.2242 | -
8-methyl-3-oxo-nonanoyl-ACPNADP+ oxidoreductase | 8-methyl-3-oxo-nonanoyl-ACP + proton + Nicotinamide adenine dinucleotide phosphate - reduced <=> 8-methyl-3-hydroxy-nonanoyl-ACP + Nicotinamide adenine dinucleotide phosphate | cytosol | 1.1.1.100 | g.1556.peg.573 or g.1556.peg.999 or g.1556.peg.1768 or g.1556.peg.1793 | -
8-methyl-trans-non-2-enoyl-ACPNAD+ oxidoreductase (A-specific) | 8-methyl-trans-non-2-enoyl-ACP + proton + Nicotinamide adenine dinucleotide - reduced => 8-methyl-nonanoyl-ACP + Nicotinamide adenine dinucleotide | cytosol | 1.3.1.9 | g.1556.peg.672 | -
8-methyl-nonanoyl-ACPmalonyl-[acyl-carrier-protein] C-acyltransferase (decarboxylating) | 8-methyl-nonanoyl-ACP + proton + Malonyl-[acyl-carrier protein] => 10-methyl-3-oxo-undecanoyl-ACP + acyl carrier protein + Carbon dioxide | cytosol | 2.3.1.41 | g.1556.peg.2242 and g.1556.peg.2172 | -
10-methyl-3-oxo-undecanoyl-ACPNADP+ oxidoreductase | 10-methyl-3-oxo-undecanoyl-ACP + proton + Nicotinamide adenine dinucleotide phosphate - reduced <=> 10-methyl-3-hydroxy-undecanoyl-ACP + Nicotinamide adenine dinucleotide phosphate | cytosol | 1.1.1.100 | g.1556.peg.1768 or g.1556.peg.573 or g.1556.peg.999 or g.1556.peg.1793 | -
3-hydroxyacyl-CoA dehydratase (3-hydroxyisobutyryl-CoA) | 2-Methylprop-2-enoyl-CoA + Water => (S)-3-Hydroxyisobutyryl-CoA | cytosol | 4.2.1.17 | g.1556.peg.2424 or g.1556.peg.2424 | -
2-Methylprop-2-enoyl-CoA (2-Methylbut-2-enoyl-CoA) | 2-methylcrotonoyl-CoA(4-) + Water <=> (2S,3S)-3-hydroxy-2-methylbutanoyl-CoA(4-) | cytosol | 4.2.1.17 | g.1556.peg.2424 | -
3-hydroxyacyl-CoA dehydrogenase (2-Methylacetoacetyl-CoA) | (2S,3S)-3-hydroxy-2-methylbutanoyl-CoA(4-) + Nicotinamide adenine dinucleotide <=> 2-methylacetoacetyl-CoA(4-) + proton + Nicotinamide adenine dinucleotide - reduced | cytosol | 1.1.1.35 | (unknown gene and (g.1556.peg.1535 or g.1556.peg.2424)) or (g.1556.peg.1535 or g.1556.peg.2424) | -
fatty-acid--CoA ligase (tetradecanoate) | ATP + Coenzyme A + tetradecanoate (n-C14:0) <=> AMP + Diphosphate + Tetradecanoyl-CoA (n-C14:0CoA) | cytosol | - | g.1556.peg.2461 or g.1556.peg.2308 or g.1556.peg.1337 | -
C160 Fatty Acid Activation | ATP + Coenzyme A + Hexadecanoate (n-C16:0) => AMP + Palmitoyl-CoA (n-C16:0CoA) + Diphosphate | cytosol | 6.2.1.3 | g.1556.peg.2308 or g.1556.peg.1337 or g.1556.peg.2461 | -
Fatty-Acid- Coenzyme A Ligase (Hexadecenoate) | ATP + Coenzyme A + Hexadecenoate (n-C16:1) <=> AMP + Hexadecenoyl-CoA (n-C16:1CoA) + Diphosphate | cytosol | - | g.1556.peg.1337 or g.1556.peg.2308 or g.1556.peg.2461 | -
C180 Fatty Acid Activation | ATP + Coenzyme A + octadecanoate (n-C18:0) => AMP + Diphosphate + Stearoyl-CoA (n-C18:0CoA) | cytosol | 6.2.1.3 | g.1556.peg.2461 or g.1556.peg.1337 or g.1556.peg.2308 | -
C181 Fatty Acid Activation | ATP + Coenzyme A + octadecenoate (n-C18:1) => AMP + Octadecenoyl-CoA (n-C18:1CoA) + Diphosphate | cytosol | 6.2.1.3 | g.1556.peg.2461 or g.1556.peg.1337 or g.1556.peg.2308 | -
fatty-acid--CoA ligase (ANTEISO15) | ATP + Coenzyme A + Fatty acid (Anteiso-C15:0) <=> fa4coa,Anteiso-C15:0 CoA Anteisopentadecanoyl-CoA + AMP + Diphosphate | cytosol | 6.2.1.3 | g.1556.peg.2461 or g.1556.peg.2308 or g.1556.peg.1337 | -
fatty-acid--CoA ligase (ANTEISO17) | ATP + Coenzyme A + Fatty acid (Anteiso-C17:0) <=> fa12coa,Anteiso-C17:0 CoA Anteisoheptadecanoyl-CoA + AMP + Diphosphate | cytosol | 6.2.1.3 | g.1556.peg.2308 or g.1556.peg.1337 or g.1556.peg.2461 | -
fatty-acid--CoA ligase (ISO14) | ATP + Coenzyme A + Fatty acid (Iso-C14:0) <=> AMP + fa1coa,Iso-C14:0 CoA Isotetradecanoyl-CoA + Diphosphate | cytosol | 6.2.1.3 | g.1556.peg.1337 or g.1556.peg.2308 or g.1556.peg.2461 | -
fatty-acid--CoA ligase (ISO15) | ATP + Coenzyme A + Fatty acid (Iso-C15:0) <=> AMP + fa3coa,Iso-C15:0 CoA Isopentadecanoyl-CoA + Diphosphate | cytosol | 6.2.1.3 | g.1556.peg.1337 or g.1556.peg.2308 or g.1556.peg.2461 | -
fatty-acid--CoA ligase (ISO16) | ATP + Coenzyme A + Fatty acid (iso-C16:0) <=> AMP + fa6coa,Iso-C16:0 CoA Isohexadecanoyl-CoA + Diphosphate | cytosol | 6.2.1.3 | g.1556.peg.2308 or g.1556.peg.1337 or g.1556.peg.2461 | -
fatty-acid--CoA ligase (ISO17) | ATP + Coenzyme A + Fatty acid (Iso-C17:0) <=> AMP + fa11coa, Iso-C17:0 CoA Isoheptadecanoyl-CoA + Diphosphate | cytosol | 6.2.1.3 | g.1556.peg.2461 or g.1556.peg.2308 or g.1556.peg.1337 | -
3-hydroxyacyl-CoA dehydrogenase (acetoacetyl-CoA) | Acetoacetyl-CoA + proton + Nicotinamide adenine dinucleotide - reduced <=> (S)-3-hydroxybutanoyl-CoA(4-) + Nicotinamide adenine dinucleotide | cytosol | 1.1.1.35 | ((g.1556.peg.2424 or g.1556.peg.1535) and unknown gene) or (g.1556.peg.1535 or g.1556.peg.2424) | -
3-hydroxyacyl-CoA dehydratase (3-hydroxybutanoyl-CoA) | (S)-3-hydroxybutanoyl-CoA(4-) <=> crotonoyl-CoA(4-) + Water | cytosol | 4.2.1.17 | g.1556.peg.2424 | -
3-hydroxyacyl-CoA dehydrogenase (3-oxohexanoyl-CoA) | 3-Oxohexanoyl-CoA + proton + Nicotinamide adenine dinucleotide - reduced <=> (S)-3-Hydroxyhexanoyl-CoA + Nicotinamide adenine dinucleotide | cytosol | 1.1.1.35 | (unknown gene and (g.1556.peg.2424 or g.1556.peg.1535)) or (g.1556.peg.1535 or g.1556.peg.2424) | -
3-hydroxyacyl-CoA dehydrogenase (3-oxooctanoyl-CoA) | 3-Oxooctanoyl-CoA + proton + Nicotinamide adenine dinucleotide - reduced <=> (S)-3-Hydroxyoctanoyl-CoA + Nicotinamide adenine dinucleotide | cytosol | 1.1.1.35 | (unknown gene and (g.1556.peg.1535 or g.1556.peg.2424)) or (g.1556.peg.1535 or g.1556.peg.2424) | -
3-hydroxyacyl-CoA dehydratase (3-hydroxyoctanoyl-CoA) | (S)-3-Hydroxyoctanoyl-CoA <=> Water + trans-Oct-2-enoyl-CoA | cytosol | 4.2.1.17 | g.1556.peg.2424 | -
acyl-CoA dehydrogenase (octanoyl-CoA), reversed | proton + Nicotinamide adenine dinucleotide - reduced + trans-Oct-2-enoyl-CoA => Nicotinamide adenine dinucleotide + Octanoyl-CoA (n-C8:0CoA) | cytosol | 1.3.8.7, 1.3.8.8 | g.1556.peg.1774 or g.1556.peg.1015 | -
3-hydroxyacyl-CoA dehydrogenase (3-oxodecanoyl-CoA) | 3-Oxodecanoyl-CoA + proton + Nicotinamide adenine dinucleotide - reduced <=> (S)-3-Hydroxydecanoyl-CoA + Nicotinamide adenine dinucleotide | cytosol | 1.1.1.35 | (unknown gene and (g.1556.peg.2424 or g.1556.peg.1535)) or (g.1556.peg.1535 or g.1556.peg.2424) | -
3-hydroxyacyl-CoA dehydratase (3-hydroxydecanoyl-CoA) | (S)-3-Hydroxydecanoyl-CoA <=> trans-Dec-2-enoyl-CoA + Water | cytosol | 4.2.1.17 | g.1556.peg.2424 | -
acyl-CoA dehydrogenase (decanoyl-CoA), reversed | trans-Dec-2-enoyl-CoA + proton + Nicotinamide adenine dinucleotide - reduced => Decanoyl-CoA (n-C10:0CoA) + Nicotinamide adenine dinucleotide | cytosol | 1.3.8.7, 1.3.8.8 | g.1556.peg.1774 or g.1556.peg.1015 | -
3-hydroxyacyl-CoA dehydrogenase (3-oxododecanoyl-CoA) | 3-Oxododecanoyl-CoA + proton + Nicotinamide adenine dinucleotide - reduced <=> (S)-3-Hydroxydodecanoyl-CoA + Nicotinamide adenine dinucleotide | cytosol | 1.1.1.35 | ((g.1556.peg.2424 or g.1556.peg.1535) and unknown gene) or (g.1556.peg.2424 or g.1556.peg.1535) | -
3-hydroxyacyl-CoA dehydratase (3-hydroxydodecanoyl-CoA) | (S)-3-Hydroxydodecanoyl-CoA <=> trans-Dodec-2-enoyl-CoA + Water | cytosol | 4.2.1.17 | g.1556.peg.2424 | -
acyl-CoA dehydrogenase (dodecanoyl-CoA), reversed | trans-Dodec-2-enoyl-CoA + proton + Nicotinamide adenine dinucleotide - reduced => Dodecanoyl-CoA (n-C12:0CoA) + Nicotinamide adenine dinucleotide | cytosol | 1.3.8.7, 1.3.8.8 | g.1556.peg.1774 or g.1556.peg.1015 | -
3-hydroxyacyl-CoA dehydrogenase (3-oxotetradecanoyl-CoA) | 3-Oxotetradecanoyl-CoA + proton + Nicotinamide adenine dinucleotide - reduced <=> (S)-3-Hydroxytetradecanoyl-CoA + Nicotinamide adenine dinucleotide | cytosol | 1.1.1.35 | ((g.1556.peg.2424 or g.1556.peg.1535) and unknown gene) or (g.1556.peg.2424 or g.1556.peg.1535) | -
3-hydroxyacyl-CoA dehydratase (3-hydroxytetradecanoyl-CoA) | (S)-3-Hydroxytetradecanoyl-CoA <=> Water + trans-Tetradec-2-enoyl-CoA | cytosol | 4.2.1.17 | g.1556.peg.2424 | -
acyl-CoA dehydrogenase (tetradecanoyl-CoA), reversed | proton + Nicotinamide adenine dinucleotide - reduced + trans-Tetradec-2-enoyl-CoA => Nicotinamide adenine dinucleotide + Tetradecanoyl-CoA (n-C14:0CoA) | cytosol | 1.3.8.7, 1.3.8.8 | g.1556.peg.1015 or g.1556.peg.1774 | -
3-hydroxyacyl-CoA dehydrogenase (3-oxohexadecanoyl-CoA) | 3-oxopalmitoyl-CoA(4-) + proton + Nicotinamide adenine dinucleotide - reduced <=> (S)-3-Hydroxyhexadecanoyl-CoA + Nicotinamide adenine dinucleotide | cytosol | 1.1.1.35 | (unknown gene and (g.1556.peg.1535 or g.1556.peg.2424)) or (g.1556.peg.1535 or g.1556.peg.2424) | -
3-hydroxyacyl-CoA dehydratase (3-hydroxyhexadecanoyl-CoA) | (S)-3-Hydroxyhexadecanoyl-CoA <=> Water + trans-Hexadec-2-enoyl-CoA | cytosol | 4.2.1.17 | g.1556.peg.2424 | -
acyl-CoA dehydrogenase (hexadecanoyl-CoA), irreversible | proton + trans-Hexadec-2-enoyl-CoA + Nicotinamide adenine dinucleotide - reduced => Nicotinamide adenine dinucleotide + Palmitoyl-CoA (n-C16:0CoA) | cytosol | 1.3.8.7, 1.3.8.8 | g.1556.peg.1015 or g.1556.peg.1774 | -
3-hydroxyadipyl-CoA dehydrogenase (NADH) | (3S)-3-Hydroxyadipyl-CoA + Nicotinamide adenine dinucleotide => proton + Nicotinamide adenine dinucleotide - reduced + 3-Oxoadipyl-CoA | cytosol | 1.1.1.35 | (unknown gene and (g.1556.peg.2424 or g.1556.peg.1535)) or (g.1556.peg.1535 or g.1556.peg.2424) | -
beta-ketoacyl-ACP synthase | Acetyl-ACP + proton + Malonyl-[acyl-carrier protein] => acyl carrier protein + Acetoacetyl-ACP + Carbon dioxide | cytosol | 2.3.1.41 | g.1556.peg.2242 and g.1556.peg.2172 | -
3-oxoacyl-[acyl-carrier-protein] reductase (n-C4:0) | Acetoacetyl-ACP + proton + Nicotinamide adenine dinucleotide phosphate - reduced <=> (3R)-3-Hydroxyacyl-[acyl-carrier protein] + Nicotinamide adenine dinucleotide phosphate | cytosol | 1.1.1.100 | g.1556.peg.1793 or g.1556.peg.999 or g.1556.peg.573 or g.1556.peg.1768 | -
3-hydroxyacyl-[acyl-carrier-protein] dehydratase (n-C4:0) | (3R)-3-Hydroxyacyl-[acyl-carrier protein] => But-2-enoyl-[acyl-carrier protein] + Water | cytosol | 4.2.1.59 | - | -
enoyl-[acyl-carrier-protein] reductase (NADH) (n-C4:0) | But-2-enoyl-[acyl-carrier protein] + proton + Nicotinamide adenine dinucleotide - reduced => Butyryl-ACP (n-C4:0ACP) + Nicotinamide adenine dinucleotide | cytosol | 1.3.1.9 | g.1556.peg.672 | -
3-oxoacyl-[acyl-carrier-protein] synthase (n-C6:0) | Butyryl-ACP (n-C4:0ACP) + proton + Malonyl-[acyl-carrier protein] => 3-Oxohexanoyl-[acyl-carrier protein] + acyl carrier protein + Carbon dioxide | cytosol | 2.3.1.41 | g.1556.peg.2242 and g.1556.peg.2172 | -
3-oxoacyl-[acyl-carrier-protein] reductase (n-C6:0) | 3-Oxohexanoyl-[acyl-carrier protein] + proton + Nicotinamide adenine dinucleotide phosphate - reduced <=> (R)-3-Hydroxyhexanoyl-[acyl-carrier protein] + Nicotinamide adenine dinucleotide phosphate | cytosol | 1.1.1.100 | g.1556.peg.1793 or g.1556.peg.1768 or g.1556.peg.999 or g.1556.peg.573 | -
3-hydroxyacyl-[acyl-carrier-protein] dehydratase (n-C6:0) | (R)-3-Hydroxyhexanoyl-[acyl-carrier protein] => Water + trans-Hex-2-enoyl-[acyl-carrier protein] | cytosol | 4.2.1.59 | - | -
enoyl-[acyl-carrier-protein] reductase (NADH) (n-C6:0) | proton + Nicotinamide adenine dinucleotide - reduced + trans-Hex-2-enoyl-[acyl-carrier protein] => Hexanoyl-ACP (n-C6:0ACP) + Nicotinamide adenine dinucleotide | cytosol | 1.3.1.9 | g.1556.peg.672 | -
3-oxoacyl-[acyl-carrier-protein] synthase (n-C8:0) | proton + Hexanoyl-ACP (n-C6:0ACP) + Malonyl-[acyl-carrier protein] => 3-Oxooctanoyl-[acyl-carrier protein] + acyl carrier protein + Carbon dioxide | cytosol | 2.3.1.41 | g.1556.peg.2242 and g.1556.peg.2172 | -
3-oxoacyl-[acyl-carrier-protein] reductase (n-C8:0) | 3-Oxooctanoyl-[acyl-carrier protein] + proton + Nicotinamide adenine dinucleotide phosphate - reduced <=> (R)-3-Hydroxyoctanoyl-[acyl-carrier protein] + Nicotinamide adenine dinucleotide phosphate | cytosol | 1.1.1.100 | g.1556.peg.1793 or g.1556.peg.999 or g.1556.peg.573 or g.1556.peg.1768 | -
3-hydroxyacyl-[acyl-carrier-protein] dehydratase (n-C8:0) | (R)-3-Hydroxyoctanoyl-[acyl-carrier protein] => Water + trans-Oct-2-enoyl-[acyl-carrier protein] | cytosol | 4.2.1.59 | - | -
enoyl-[acyl-carrier-protein] reductase (NADH) (n-C8:0) | proton + Nicotinamide adenine dinucleotide - reduced + trans-Oct-2-enoyl-[acyl-carrier protein] => Nicotinamide adenine dinucleotide + Octanoyl-ACP (n-C8:0ACP) | cytosol | 1.3.1.9 | g.1556.peg.672 | -
3-oxoacyl-[acyl-carrier-protein] synthase (n-C10:0) | proton + Malonyl-[acyl-carrier protein] + Octanoyl-ACP (n-C8:0ACP) => 3-Oxodecanoyl-[acyl-carrier protein] + acyl carrier protein + Carbon dioxide | cytosol | 2.3.1.41 | g.1556.peg.2172 and g.1556.peg.2242 | -
3-oxoacyl-[acyl-carrier-protein] reductase (n-C10:0) | 3-Oxodecanoyl-[acyl-carrier protein] + proton + Nicotinamide adenine dinucleotide phosphate - reduced <=> (R)-3-Hydroxydecanoyl-[acyl-carrier protein] + Nicotinamide adenine dinucleotide phosphate | cytosol | 1.1.1.100 | g.1556.peg.999 or g.1556.peg.573 or g.1556.peg.1768 or g.1556.peg.1793 | -
3-hydroxyacyl-[acyl-carrier-protein] dehydratase (n-C10:0) | (R)-3-Hydroxydecanoyl-[acyl-carrier protein] => Water + trans-Dec-2-enoyl-[acyl-carrier protein] | cytosol | 4.2.1.59 | - | -
enoyl-[acyl-carrier-protein] reductase (NADH) (n-C10:0) | proton + Nicotinamide adenine dinucleotide - reduced + trans-Dec-2-enoyl-[acyl-carrier protein] => Decanoyl-ACP (n-C10:0ACP) + Nicotinamide adenine dinucleotide | cytosol | 1.3.1.9 | g.1556.peg.672 | -
3-oxoacyl-[acyl-carrier-protein] synthase (n-C12:0) | Decanoyl-ACP (n-C10:0ACP) + proton + Malonyl-[acyl-carrier protein] => 3-Oxododecanoyl-[acyl-carrier protein] + acyl carrier protein + Carbon dioxide | cytosol | 2.3.1.41 | g.1556.peg.2172 and g.1556.peg.2242 | -
3-oxoacyl-[acyl-carrier-protein] reductase (n-C12:0) | 3-Oxododecanoyl-[acyl-carrier protein] + proton + Nicotinamide adenine dinucleotide phosphate - reduced <=> (R)-3-Hydroxydodecanoyl-[acyl-carrier protein] + Nicotinamide adenine dinucleotide phosphate | cytosol | 1.1.1.100 | g.1556.peg.1768 or g.1556.peg.999 or g.1556.peg.573 or g.1556.peg.1793 | -
3-hydroxyacyl-[acyl-carrier-protein] dehydratase (n-C12:0) | (R)-3-Hydroxydodecanoyl-[acyl-carrier protein] => Water + trans-Dodec-2-enoyl-[acyl-carrier protein] | cytosol | 4.2.1.59 | - | -
enoyl-[acyl-carrier-protein] reductase (NADH) (n-C12:0) | proton + Nicotinamide adenine dinucleotide - reduced + trans-Dodec-2-enoyl-[acyl-carrier protein] => Dodecanoyl-ACP (n-C12:0ACP) + Nicotinamide adenine dinucleotide | cytosol | 1.3.1.9 | g.1556.peg.672 | -
3-oxoacyl-[acyl-carrier-protein] synthase (n-C14:0) | Dodecanoyl-ACP (n-C12:0ACP) + proton + Malonyl-[acyl-carrier protein] => 3-Oxotetradecanoyl-[acyl-carrier protein] + acyl carrier protein + Carbon dioxide | cytosol | 2.3.1.41 | g.1556.peg.2242 and g.1556.peg.2172 | -
3-oxoacyl-[acyl-carrier-protein] reductase (n-C14:0) | 3-Oxotetradecanoyl-[acyl-carrier protein] + proton + Nicotinamide adenine dinucleotide phosphate - reduced <=> (R)-3-Hydroxytetradecanoyl-[acyl-carrier protein] + Nicotinamide adenine dinucleotide phosphate | cytosol | 1.1.1.100 | g.1556.peg.1768 or g.1556.peg.573 or g.1556.peg.999 or g.1556.peg.1793 | -
3-hydroxyacyl-[acyl-carrier-protein] dehydratase (n-C14:0) | (R)-3-Hydroxytetradecanoyl-[acyl-carrier protein] => Water + trans-Tetradec-2-enoyl-[acyl-carrier protein] | cytosol | 4.2.1.59 | - | -
enoyl-[acyl-carrier-protein] reductase (NADH) (n-C14:0) | proton + Nicotinamide adenine dinucleotide - reduced + trans-Tetradec-2-enoyl-[acyl-carrier protein] => Myristoyl-ACP (n-C14:0ACP) + Nicotinamide adenine dinucleotide | cytosol | 1.3.1.9 | g.1556.peg.672 | -
3-oxoacyl-[acyl-carrier-protein] synthase (n-C16:0) | proton + Malonyl-[acyl-carrier protein] + Myristoyl-ACP (n-C14:0ACP) => 3-Oxohexadecanoyl-[acyl-carrier protein] + acyl carrier protein + Carbon dioxide | cytosol | 2.3.1.41 | g.1556.peg.2242 and g.1556.peg.2172 | -
3-oxoacyl-[acyl-carrier-protein] reductase (n-C16:0) | 3-Oxohexadecanoyl-[acyl-carrier protein] + proton + Nicotinamide adenine dinucleotide phosphate - reduced <=> R-3-hydroxypalmitoyl-[acyl-carrier protein] + Nicotinamide adenine dinucleotide phosphate | cytosol | 1.1.1.100 | g.1556.peg.1793 or g.1556.peg.573 or g.1556.peg.999 or g.1556.peg.1768 | -

Subsystem: Fatty acid synthesis